Vitamin B6 metabolism in Escherichia coli EC4422
Subsystem of AGORA2 Escherichia coli EC4422, a genome-scale metabolic model of Escherichia coli EC4422, version 2.01. It holds 15 reactions and 21 genes.

1. Erythrose 4-phosphate dehydrogenase, EC 1.2.1.72
   D-Erythrose 4-phosphate + H2O + NAD+ ⇌ 4-Phospho-D-erythronate + 2 H+ + NADH  (cytosol)
   Genes: (ECEC4422_RS14610 or ECEC4422_RS12705) or (ECEC4422_RS06775 or WP_000218480.1)

2. Erythronate 4-phosphate (4per) dehydrogenase, EC 1.1.1.290
   4-Phospho-D-erythronate + NAD+ ⇌ H+ + NADH + 2-Oxo-3-hydroxy-4-phosphobutanoate  (cytosol)
   Genes: 1005528.3.3183_3.peg

3. O-Phospho-4-hydroxy-L-threonine:2-oxoglutarate aminotransferase, EC 2.6.1.52
   L-glutamate + 2-Oxo-3-hydroxy-4-phosphobutanoate ⇌ 2-Oxoglutarate + O-Phospho-4-hydroxy-L-threonine  (cytosol)
   Genes: 1005528.3.1223.peg

4. 4-Hydroxy-L-threonine synthase, EC 4.2.3.1
   H2O + O-Phospho-4-hydroxy-L-threonine → 4-Hydroxy-L-threonine + phosphate  (cytosol)
   Genes: ECEC4422_RS23425 or WP_000781063.1

5. NAD-dependent threonine 4-phosphate dehydrogenase, EC 1.1.1.262
   NAD+ + O-Phospho-4-hydroxy-L-threonine ⇌ 2-Amino-3-oxo-4-phosphonooxybutyrate + H+ + NADH  (cytosol)
   Genes: 1005528.3.265_6.peg

6. 4-hydroxythreonine-4-phosphate dehydrogenase, EC 1.1.1.262
   2-Amino-3-oxo-4-phosphonooxybutyrate + H+ → 3-Amino-2-oxopropyl phosphate + CO2  (cytosol)
   Genes: WP_000241259.1 or ECEC4422_RS23185

7. pyridoxine 5-phosphate synthase, EC 2.6.99.2
   3-Amino-2-oxopropyl phosphate + 1-deoxy-D-xylulose 5-phosphate → 2 H2O + H+ + Pyridoxine 5-phosphate + phosphate  (cytosol)
   Genes: 1005528.3.3426.peg

8. Pyridoxine 5-Phosphate Oxidase, EC 1.4.3.5
   O2 + Pyridoxine 5-phosphate → Hydrogen peroxide + Pyridoxal 5-phosphate  (cytosol)
   Genes: 1005528.3.2329.peg

9. Pyridoxal 5-Phosphate Phosphatase, EC 3.1.3.74
   H2O + Pyridoxal 5-phosphate → phosphate + Pyridoxal  (cytosol)
   Genes: 1005528.3.1029_16.peg

10. Pyridoxal Kinase, EC 2.7.1.35
   ATP + Pyridoxal → ADP + H+ + Pyridoxal 5-phosphate  (cytosol)
   Genes: 1005528.3.2327_11.peg or 1005528.3.3278_11.peg

11. pyridoxine 5-phosphate oxidase (anaerboic, EC 1.4.3.5
   NAD+ + Pyridoxine 5-phosphate → H+ + NADH + Pyridoxal 5-phosphate  (cytosol)

12. 4-(phosphonooxy)threonine:NAD oxidoreductase
   NAD+ + O-Phospho-4-hydroxy-L-threonine ⇌ 3-Amino-2-oxopropyl phosphate + CO2 + NADH  (cytosol)
   Genes: WP_000241259.1 or ECEC4422_RS23185

13. Pyridoxamine Kinase, EC 2.7.1.35
   ATP + Pyridoxamine → ADP + H+ + Pyridoxamine 5-phosphate  (cytosol)
   Genes: (ECEC4422_RS09115 or ECEC4422_RS13415) or (ECEC4422_RS23430 or WP_000241671.1)

14. Pyridoxamine 5-Phosphate Oxidase, EC 1.4.3.5
   H2O + O2 + Pyridoxamine 5-phosphate → Hydrogen peroxide + Ammonium + Pyridoxal 5-phosphate  (cytosol)
   Genes: ECEC4422_RS13405

15. Pyridoxine Kinase, EC 2.7.1.35
   ATP + Pyridoxine → ADP + H+ + Pyridoxine 5-phosphate  (cytosol)
   Genes: (ECEC4422_RS13415 or ECEC4422_RS09115) or (WP_000241671.1 or ECEC4422_RS23430)